Cardiolipin Biosynthesis CL(14:0/15:0/17:0/i-20:0) (SMP0199399, PW201092)

Organism: Homo sapiens
Category: Metabolic

Description
Cardiolipin (CL) is an important component of the inner mitochondrial membrane where it constitutes about 20% of the total lipid composition. It is essential for the optimal function of numerous enzymes that are involved in mitochondrial energy metabolism (Wikipedia). Cardiolipin biosynthesis occurs mainly in the mitochondria, but there also exists an alternative synthesis route for CDP-diacylglycerol that takes place in the endoplasmic reticulum. This second route may supplement this pathway. All membrane-localized enzymes are coloured dark green in the image. First, dihydroxyacetone phosphate (or glycerone phosphate) from glycolysis is used by the cytosolic enzyme glycerol-3-phosphate dehydrogenase [NAD(+)] to synthesize sn-glycerol 3-phosphate. Second, the mitochondrial outer membrane enzyme glycerol-3-phosphate acyltransferase esterifies an acyl-group to the sn-1 position of sn-glycerol 3-phosphate to form 1-acyl-sn-glycerol 3-phosphate (lysophosphatidic acid or LPA). Third, the enzyme 1-acyl-sn-glycerol-3-phosphate acyltransferase converts LPA into phosphatidic acid (PA or 1,2-diacyl-sn-glycerol 3-phosphate) by esterifying an acyl-group to the sn-2 position of the glycerol backbone. PA is then transferred to the inner mitochondrial membrane to continue cardiolipin synthesis. Fourth, magnesium-dependent phosphatidate cytidylyltransferase catalyzes the conversion of PA into CDP-diacylglycerol. Fifth, CDP-diacylglycerol--glycerol-3-phosphate 3-phosphatidyltransferase synthesizes phosphatidylglycerophosphate (PGP). Sixth, phosphatidylglycerophosphatase and protein-tyrosine phosphatase dephosphorylates PGP to form phosphatidylglycerol (PG). Last, cardiolipin synthase catalyzes the synthesis of cardiolipin by transferring a phosphatidyl group from a second CDP-diacylglycerol to PG. It requires a divalent metal cation cofactor.

References
PMID 16678169, PMID 21173190, PMID 22409430, PMID 16460752, PMID 24549054, PMID 7772607, PMID 14702039, PMID 17974005